Cardiolipin Biosynthesis CL(a-13:0/i-20:0/i-17:0/18:2(9Z,11Z)) (SMP0048031, PW048937)

Organism: Homo sapiens
Category: Disease

Summary
Cardiolipin (CL) is an important component of the inner mitochondrial membrane where it constitutes about 20% of the total lipid composition. It is essential for the optimal function of numerous enzymes that are involved in mitochondrial energy metabolism. (Wikipedia) Cardiolipin biosynthesis occurs mainly in the mitochondria, but there also exists an alternative synthesis route for CDP-diacylglycerol that takes place in the endoplasmic reticulum. This second route may supplement this pathway. All membrane-localized enzymes are coloured dark green in the image. First, dihydroxyacetone phosphate (or glycerone phosphate) from glycolysis is used by the cytosolic enzyme glycerol-3-phosphate dehydrogenase [NAD(+)] to synthesize sn-glycerol 3-phosphate. Second, the mitochondrial outer membrane enzyme glycerol-3-phosphate acyltransferase esterifies an acyl-group to the sn-1 position of sn-glycerol 3-phosphate to form 1-acyl-sn-glycerol 3-phosphate (lysophosphatidic acid or LPA). Third, the enzyme 1-acyl-sn-glycerol-3-phosphate acyltransferase converts LPA into phosphatidic acid (PA or 1,2-diacyl-sn-glycerol 3-phosphate) by esterifying an acyl-group to the sn-2 position of the glycerol backbone. PA is then transferred to the inner mitochondrial membrane to continue cardiolipin synthesis. Fourth, magnesium-dependent phosphatidate cytidylyltransferase catalyzes the conversion of PA into CDP-diacylglycerol. Fifth, CDP-diacylglycerol--glycerol-3-phosphate 3-phosphatidyltransferase synthesizes phosphatidylglycerophosphate (PGP). Sixth, phosphatidylglycerophosphatase and protein-tyrosine phosphatase dephosphorylates PGP to form phosphatidylglycerol (PG). Last, cardiolipin synthase catalyzes the synthesis of cardiolipin by transferring a phosphatidyl group from a second CDP-diacylglycerol to PG. It requires a divalent metal cation cofactor. Newly synthesized cardiolipins undergo remodeling, a process carried out by the enzyme tafazzin. A mutated tafazzin gene disrupts this post-synthetic remodeling and causes Barth syndrome (BTHS), an X-linked human disease (PMID: 16973164). BTHS patients seem to lack acyl specificity and consequently, many potential cardiolipin species can exist (PMID: 16226238).

Proteins
Phosphatidate cytidylyltransferase 2 (CDS2, O95674); Cardiolipin synthase (CRLS1, Q9UJA2); CDP-diacylglycerol--glycerol-3-phosphate 3-phosphatidyltransferase, mitochondrial (PGS1, Q32NB8); Glycerol-3-phosphate acyltransferase 1, mitochondrial (GPAM, Q9HCL2); Glycerol-3-phosphate dehydrogenase [NAD(+)], cytoplasmic (GPD1, P21695); Phosphatidylglycerophosphatase and protein-tyrosine phosphatase 1 (PTPMT1, Q8WUK0); 1-acyl-sn-glycerol-3-phosphate acyltransferase epsilon (AGPAT5, Q9NUQ2)

Metabolites
Anteisotridecanoyl-CoA; CDP-DG(a-13:0/i-20:0); CDP-DG(i-17:0/18:2(9Z,11Z)); CL(a-13:0/i-20:0/i-17:0/18:2(9Z,11Z)); Coenzyme A; Cytidine monophosphate; Cytidine triphosphate; Dihydroxyacetone phosphate; Glycerol 3-phosphate; Hydrogen Ion; Isoeicosanoyl-CoA; LPA(a-13:0/0:0); NAD; NADH; PA(a-13:0/i-20:0); PG(a-13:0/i-20:0); PGP(a-13:0/i-20:0); Phosphate; Pyrophosphate; Water

Steps
1. NADH + Dihydroxyacetone phosphate + Hydrogen Ion => NAD + Glycerol 3-phosphate; enzyme: Glycerol-3-phosphate dehydrogenase [NAD(+)], cytoplasmic (GPD1)
2. Anteisotridecanoyl-CoA + Glycerol 3-phosphate => Coenzyme A + LPA(a-13:0/0:0); enzyme: Glycerol-3-phosphate acyltransferase 1, mitochondrial (GPAM)
3. LPA(a-13:0/0:0) + Isoeicosanoyl-CoA => Coenzyme A + PA(a-13:0/i-20:0); enzyme: 1-acyl-sn-glycerol-3-phosphate acyltransferase epsilon (AGPAT5)
4. Cytidine triphosphate + PA(a-13:0/i-20:0) => CDP-DG(a-13:0/i-20:0) + Pyrophosphate; enzyme: Phosphatidate cytidylyltransferase 2 (CDS2); EC 2.7.7.41
5. CDP-DG(a-13:0/i-20:0) + Glycerol 3-phosphate => Cytidine monophosphate + PGP(a-13:0/i-20:0); enzyme: CDP-diacylglycerol--glycerol-3-phosphate 3-phosphatidyltransferase, mitochondrial (PGS1); EC 2.7.8.5
6. Water + PGP(a-13:0/i-20:0) => PG(a-13:0/i-20:0) + Phosphate; enzyme: Phosphatidylglycerophosphatase and protein-tyrosine phosphatase 1 (PTPMT1)
7. CDP-DG(i-17:0/18:2(9Z,11Z)) + PG(a-13:0/i-20:0) => Cytidine monophosphate + CL(a-13:0/i-20:0/i-17:0/18:2(9Z,11Z)); enzyme: Cardiolipin synthase (CRLS1)

Linked pathways
Glycolysis via Dihydroxyacetone phosphate

References
PMID 16678169, PMID 21173190, PMID 22409430, PMID 18238778, PMID 16460752, PMID 24549054, PMID 7772607, PMID 14702039, PMID 17974005